One subsystem of metaCycRxns (SysBioChalmers/RAVEN), a genome-scale metabolic model of an organism or community that the file does not name: 3 reactions.

1. RXN-9670, EC 2.3.1.23
   RH + cis-octadec-9-enoyl-coa <=> CoA + Oleoyl-lipid

2. RXN-8392, EC 1.14.19.34
   2 FERROCYTOCHROME-B5 + O2 + Oleoyl-lipid + 2 H+ => CPD-17285 + 2 Cytochromes-B-Oxidized + 2 H2O

3. RXN-8393
   CPD-17285 + A(H2) + O2 => an oxidized electron carrier + CPD-17286 + H2O

Subsystem: dimorphecolate biosynthesis